Purine catabolism in Escherichia coli E1520
Subsystem of AGORA2 Escherichia coli E1520, a genome-scale metabolic model of Escherichia coli E1520, version 2.01. It holds 17 reactions and 25 genes.

reaction | equation | compartment | EC | gene rule | PMID
5AIZCDC: 5aizc decarboxylase | 5-amino-1-(5-phospho-D-ribosyl)imidazole-4-carboxylate + H+ => 5-amino-1-(5-phospho-D-ribosyl)imidazole + CO2 | cytosol | 4.1.1.21 | (ERCG_RS21035 and ERCG_RS21040) or ERCG_RS21040 or ERCG_RS21035 | -
5HISAH: 5-Hydroxyisourate amidohydrolase | 5-Hydroxyisourate + H2O <=> 5-Hydroxy-2-oxo-4-ureido-2,5-dihydro-1H-imidazole-5-carboxylate + H+ | cytosol | - | ERCG_RS18260 or WP_000126534.1 | -
ADA: Adenosine Deaminase | Adenosine + H2O + H+ => Inosine + Ammonium | cytosol | 3.5.4.4 | WP_000567490.1 or ERCG_RS15620 | -
PUNP5: Purine-Nucleoside Phosphorylase (Inosine) | Inosine + phosphate <=> Hypoxanthine + alpha-D-Ribose 1-phosphate | cytosol | 2.4.2.1, 2.4.2.15 | ERCG_RS05690 or ERCG_RS11400 or (WP_000224879.1 or WP_000084573.1) | -
PUNP6: Purine-Nucleoside Phosphorylase (Deoxyinosine) | Deoxyinosine + phosphate <=> 2-Deoxy-D-ribose 1-phosphate + Hypoxanthine | cytosol | 2.4.2.1, 2.4.2.4 | ERCG_RS05690 or ERCG_RS11400 or (WP_000084573.1 or WP_000224879.1) | -
PUNP2: Purine-Nucleoside Phosphorylase (Deoxyadenosine) | 2-deoxyadenosine + phosphate <=> 2-Deoxy-D-ribose 1-phosphate + Adenine | cytosol | 2.4.2.1 | ERCG_RS05690 or ERCG_RS11400 or (WP_000084573.1 or WP_000224879.1) | -
PUNP4: Purine-Nucleoside Phosphorylase (Deoxyguanosine) | Deoxyguanosine + phosphate <=> 2-Deoxy-D-ribose 1-phosphate + Guanine | cytosol | 2.4.2.1, 2.4.2.4 | ERCG_RS05690 or ERCG_RS11400 or (WP_000224879.1 or WP_000084573.1) | -
GUAD: Guanine Deaminase | Guanine + H2O + H+ => Ammonium + Xanthine | cytosol | 3.5.4.3 | (WP_001336279.1 or ERCG_RS08685) or (ERCG_RS15620 or WP_000567490.1) | -
XPPTr: Xanthine phosphoribosyltransferase, reversible | Diphosphate + Xanthosine 5-phosphate <=> 5-Phospho-alpha-D-ribose 1-diphosphate + Xanthine | cytosol | 2.4.2.22, 2.4.2.8 | ERCG_RS05005 or ERCG_RS22305 or WP_001291990.1 | -
r0502: Xanthine:NAD+ Oxidoreductase | H2O + NAD+ + Xanthine => H+ + NADH + Urate | cytosol | 1.17.1.4 | ERCG_RS22115 or (ERCG_RS08610 and ERCG_RS08615 and ERCG_RS08620) | -
PUNP3: Purine-Nucleoside Phosphorylase (Guanosine) | Guanosine + phosphate <=> Guanine + alpha-D-Ribose 1-phosphate | cytosol | 2.4.2.1, 2.4.2.15 | ERCG_RS05690 or ERCG_RS11400 or (WP_000084573.1 or WP_000224879.1) | -
PNSDOPRT: Purine nucleoside:orthophosphate ribosyltransferase | Nebularine + phosphate <=> Purine + alpha-D-Ribose 1-phosphate | cytosol | - | WP_000084573.1 or WP_000224879.1 | -
ADNUC: adenosine hydrolase | Adenosine + H2O => Adenine + D-ribose | cytosol | 3.2.2.8 | ERCG_RS05470 or ERCG_RS12800 | -
ALLTN: allantoinase | Allantoin + H2O => allantoate + H+ | cytosol | 3.5.2.5 | ERCG_RS21090 | -
NTD11: 5-Nucleotidase (IMP) | H2O + IMP => Inosine + phosphate | cytosol | 3.1.3.5, 3.1.3.99 | ERCG_RS21245 | -
URDGLYCD: ureidoglycolate dehydrogenase | NAD+ + (-)-Ureidoglycolate => H+ + NADH + Oxalureate | cytosol | 1.1.1.154 | (ERCG_RS21065 or WP_000703918.1) or (WP_000703918.1 or ERCG_RS21065) | -
URDGLYCR: (S)-urdglyc[c]:nad[c]P+ oxidoreductase | NADP+ + (-)-Ureidoglycolate <=> H+ + NADPH + Oxalureate | cytosol | 1.1.1.154 | (WP_000703918.1 or ERCG_RS21065) or (WP_000703918.1 or ERCG_RS21065) | -

Genes: ERCG_RS21035, ERCG_RS21040, ERCG_RS18260, WP_000126534.1, WP_000567490.1, ERCG_RS15620, ERCG_RS05470, ERCG_RS12800, ERCG_RS21090, WP_001336279.1, ERCG_RS08685, ERCG_RS21245, WP_000084573.1, WP_000224879.1, ERCG_RS05690, ERCG_RS11400, ERCG_RS21065, WP_000703918.1, ERCG_RS05005, ERCG_RS22305, WP_001291990.1, ERCG_RS22115, ERCG_RS08610, ERCG_RS08615, ERCG_RS08620